Path2Models BMID000000141362: Retinol metabolism
Organism: Lactobacillus buchneri (strain NRRL B-30929)
3 reactions and 4 genes.
The model assigns no subsystems; reactions are grouped by the KEGG pathway of their KEGG reaction, so a group may be only a fragment of its pathway. Arrows are two-way because the pipeline did not curate directions.

reaction | equation | compartment | EC | gene rule | PMID
MNXR4592_i: retinol:NAD+ oxidoreductase | H(+) + NADH(2-) + retinal <-> all-trans-retinol + NAD(+) | intracellular | 1.1.1.1, 1.1.1.105 | Lbuc_1196 or Lbuc_1324 or MetaCyc_GJNY_527_MONOMER | -
MNXR4593_i: retinol: NADP+ oxidoreductase | H(+) + retinal + NADPH <-> all-trans-retinol + NADP(+) | intracellular | 1.1.1.-, 1.1.1.105, 1.1.1.300 | Lbuc_1196 or Lbuc_1324 | -
MNXR6164_i: retinyl-palmitate palmitohydrolase | H2O + all-trans-retinyl palmitate <-> H(+) + palmitate + all-trans-retinol | intracellular | 3.1.1.-, 3.1.1.1, 3.1.1.13, 3.1.1.21, 3.1.1.3, 3.1.1.64 | MetaCyc_GJNY_1366_MONOMER | -

Genes: Lbuc_1196, Lbuc_1324, MetaCyc_GJNY_527_MONOMER, MetaCyc_GJNY_1366_MONOMER